One subsystem of AGORA2 Klebsiella pneumoniae UHKPC48, a genome-scale metabolic model of Klebsiella pneumoniae UHKPC48, version 2.01: 4 reactions and 2 genes.
Reactions are grouped by the subsystem they have in other AGORA2 strains.

- Coniferaldehyde + H2O + NADP+ <-> Ferulate + 2 H+ + NADPH in the cytoplasm. Coniferyl aldehyde:NADP oxidoreductase, encoded by HK51_RS04535 or WP_002910404.1.
- Coniferaldehyde + H2O + NAD+ <-> Ferulate + 2 H+ + NADH in the cytoplasm. Coniferyl aldehyde:NAD oxidoreductase, encoded by WP_002910404.1 or HK51_RS04535.
- H2O + NADP+ + Sinapaldehyde <-> 2 H+ + NADPH + Sinapate in the cytoplasm. sinapoyl aldehyde:NADP oxidoreductase, encoded by WP_002910404.1 or HK51_RS04535.
- H2O + NAD+ + Sinapaldehyde <-> 2 H+ + NADH + Sinapate in the cytoplasm. sinapoyl aldehyde:NAD oxidoreductase, encoded by WP_002910404.1 or HK51_RS04535.

Subsystem: Phenylpropanoid biosynthesis